One subsystem of Path2Models BMID000000141687, a genome-scale metabolic model of Rubrobacter xylanophilus (strain DSM 9941 / NBRC 16129): 1 reaction and 4 genes.
The model assigns no subsystems; reactions are grouped by the KEGG pathway of their KEGG reaction, so a group may be only a fragment of its pathway. Arrows are two-way because the pipeline did not curate directions.

reaction | equation | compartment | EC | gene rule | PMID
(1S,2R)-1-C-(indol-3-yl)glycerol 3-phosphate D-glyceraldehyde-3-phosphate-lyase | indole + D-glyceraldehyde 3-phosphate ⇌ (1S,2R)-1-C-(indol-3-yl)glycerol 3-phosphate(2-) | intracellular | 4.1.2.8, 4.2.1.20 | Rxyl_2089 or MetaCyc_GH8O_309_MONOMER or MetaCyc_GH8O_2128_MONOMER or MetaCyc_GH8O_2129_MONOMER | -

Genes: Rxyl_2089, MetaCyc_GH8O_309_MONOMER, MetaCyc_GH8O_2128_MONOMER, MetaCyc_GH8O_2129_MONOMER

Subsystem: Benzoxazinoid biosynthesis